Alternate Carbon, Levulinate Metabolism in an organism or community that the file does not name
Subsystem of SRR9205896.asm1 (Gibbons-Lab/2021_microbiome_course_data), a genome-scale metabolic model of an organism or community that the file does not name. It holds 7 reactions and 2 genes.
The model file names no subsystems; reactions are grouped by the subsystem or pathway that their identifiers have in BiGG, VMH, KEGG or MetaCyc, so a group may be only a fragment of its pathway.

reaction | equation | compartment | EC | gene rule | PMID
LEVUACOAL: Levulinate CoA ligase | 4 Oxopentanoate + ATP + CoA → 4 Oxopentanoyl CoA + AMP + Diphosphate | cytosol | - | k141_131_23 | -
4OXPTCOADHx: 4 Oxopentanoyl CoA 4 dehydrogenase (NAD) | 4 Oxopentanoyl CoA + H+ + NADH → 4 Hydroxypentanoyl CoA + NAD+ | cytosol | - | k141_51_77 | -
4HPTNCOAK: 4 Hydroxypentanoyl CoA kinase | 4 Hydroxypentanoyl CoA + ATP → 4 Phosphooxypentanoyl CoA + ADP + H+ | cytosol | - | - | -
4POPCOAM: 4 (Phosphooxy pentanoyl CoA mutase | 4 Phosphooxypentanoyl CoA → 3 Pentenoyl CoA + Phosphate | cytosol | - | - | -
4POPCOAM2: 4 (Phosphooxy pentanoyl CoA mutase | 3 Pentenoyl CoA ⇌ 2 Pentenoyl CoA | cytosol | - | - | -
4POPCOAM3: 4 (Phosphooxy pentanoyl CoA mutase | 2 Pentenoyl CoA + H2O → 3-Hydroxypentoyl-CoA | cytosol | - | - | -
4OXPTCOADHy: 4 Oxopentanoyl CoA 4 dehydrogenase (NADP) | 4 Oxopentanoyl CoA + H+ + NADPH → 4 Hydroxypentanoyl CoA + NADP+ | cytosol | - | k141_51_77 | -

Genes: k141_51_77, k141_131_23